Pathway: Pantothenate and CoA biosynthesis - Chryseobacterium sp. D764
KEGG pathway chrd00770
Organism: Chryseobacterium sp. D764 (Prokaryotes > Bacteria > Bacteroidota > Chryseobacterium)
Genes are placed on KEGG's reference pathway by orthology. The organism may not use every step.
Only part of this genome's gene assignments is listed here.
Class: Metabolism > Metabolism of cofactors and vitamins

Pantothenate biosynthesis, 2-oxoisovalerate/spermine => pantothenate (module M00913, partly present):
1. 3-Methyl-2-oxobutanoic acid => 2-Dehydropantoate. 5,10-Methylenetetrahydrofolate + 3-Methyl-2-oxobutanoic acid + H2O <=> Tetrahydrofolate + 2-Dehydropantoate (R01226, EC 2.1.2.11). Catalysed by 3-methyl-2-oxobutanoate hydroxymethyltransferase: panB (KYG33_00715), panB (KYG33_13405).
2. 2-Dehydropantoate <=> (R)-Pantoate. Reaction R02472.
3. New starting compound: Spermine => 3-Aminopropanal. Reaction R09076.
4. 3-Aminopropanal => beta-Alanine. 3-Aminopropanal + NAD+ + H2O <=> beta-Alanine + NADH + H+ (R00904, EC 1.2.1.3). Catalysed by aldehyde dehydrogenase (NAD+): KYG33_05020.
5. (R)-Pantoate + beta-Alanine => Pantothenate. ATP + (R)-Pantoate + beta-Alanine <=> AMP + Diphosphate + Pantothenate (R02473, EC 6.3.2.1). Catalysed by pantoate--beta-alanine ligase: panC (KYG33_19220).

Further reactions:
  Pantetheine 4'-phosphate <=> Dephospho-CoA. ATP + Pantetheine 4'-phosphate <=> Diphosphate + Dephospho-CoA (R03035, EC 2.7.7.3). Catalysed by pantetheine-phosphate adenylyltransferase: coaD (KYG33_18255).
  Dephospho-CoA => CoA. ATP + Dephospho-CoA <=> ADP + CoA (R00130, EC 2.7.1.24). Catalysed by dephospho-CoA kinase: coaE (KYG33_12080).
  Pyruvate => (S)-2-Acetolactate. (S)-2-Acetolactate + CO2 <=> 2 Pyruvate (R00226, EC 2.2.1.6). Catalysed by acetolactate synthase I/II/III large subunit: ilvB (KYG33_21335).
  (S)-2-Acetolactate => (R)-2,3-Dihydroxy-3-methylbutanoate. (R)-2,3-Dihydroxy-3-methylbutanoate + NADP+ <=> (S)-2-Acetolactate + NADPH + H+ (R04439, EC 1.1.1.86). Catalysed by ketol-acid reductoisomerase: ilvC (KYG33_21345).
  (R)-2,3-Dihydroxy-3-methylbutanoate => 3-Methyl-2-oxobutanoic acid. (R)-2,3-Dihydroxy-3-methylbutanoate <=> 3-Methyl-2-oxobutanoic acid + H2O (R04441, EC 4.2.1.9). Catalysed by dihydroxy-acid dehydratase: ilvD (KYG33_21330).

Modules complete in this genome:
  Valine/isoleucine biosynthesis, pyruvate => valine / 2-oxobutanoate => isoleucine (M00019)
  Pantothenate biosynthesis, valine/L-aspartate => pantothenate (M00119)
  Coenzyme A biosynthesis, pantothenate => CoA (M00120)
